Path2Models BMID000000141480: Phosphonate and phosphinate metabolism
Organism: Bordetella pertussis (strain CS)
2 reactions and 3 genes.
The model assigns no subsystems; reactions are grouped by the KEGG pathway of their KEGG reaction, so a group may be only a fragment of its pathway. Arrows are two-way because the pipeline did not curate directions.

1. 2-Phosphonoacetaldehyde phosphonohydrolase, EC 3.11.1.1
   H2O + phosphonoacetaldehyde <-> H(+) + acetaldehyde + phosphate  (intracellular)
   Genes: BPTD_2235
   KEGG R00747

2. acetyl-CoA:demethylphosphinothricin N-acetyltransferase, EC 2.3.1.-
   H(+) + CoA + N-acetyl demethylphosphinothricin <-> acetyl-CoA(4-) + demethyl-phosphinothricin  (intracellular)
   Genes: BPTD_0211 or BPTD_2452
   KEGG R08871